SRR9205724.asm1 (Gibbons-Lab/2021_microbiome_course_data): Pyruvate metabolism
Organism: an organism or community that the file does not name
20 reactions and 25 genes.
The model file names no subsystems; reactions are grouped by the subsystem or pathway that their identifiers have in BiGG, VMH, KEGG or MetaCyc, so a group may be only a fragment of its pathway.

reaction | equation | compartment | EC | gene rule | PMID
AADb | Acetate + ATP <-> Acetyl-adenylate + Diphosphate | cytosol | - | k141_115_41 | -
AADa | Acetyl-adenylate + CoA <-> Acetyl-CoA + AMP | cytosol | - | k141_115_41 | -
ACALD: Acetaldehyde dehydrogenase (acetylating) | Acetaldehyde + CoA + NAD+ <-> Acetyl-CoA + H+ + NADH | cytosol | 1.2.1.10 | k141_115_28 | -
PTAr: Phosphotransacetylase | Acetyl-CoA + Phosphate <-> Acetyl phosphate + CoA | cytosol | 2.3.1.8 | k141_102_11 or k141_130_8 | -
ACKr: Acetate kinase | Acetate + ATP <-> Acetyl phosphate + ADP | cytosol | 2.7.2.1, 2.7.2.15 | k141_102_10 or k141_105_104 | -
SUCOAACTr: Succinyl-CoA:acetate CoA transferase | Acetate + Succinyl-CoA <-> Acetyl-CoA + Succinate | cytosol | 2.8.3.18 | k141_87_79 | -
ACLS_d: 2-alpha-Hydroxyethylthiamine diphosphate lipoamide | Hydroxy ethyl Thiamin diphosphate + Lipoamide <-> S-Acetyldihydrolipoamide + Thiamine diphosphate | cytosol | - | k141_33_30 | -
ACS: Acetyl-CoA synthetase | Acetate + ATP + CoA -> Acetyl-CoA + AMP + Diphosphate | cytosol | 6.2.1.1 | k141_115_41 | -
ALR3: Aldose reductase (acetol) | Acetol cytosol + H+ + NADPH -> (S)-Propane-1,2-diol + NADP+ | cytosol | - | k141_50_128 | -
LALDO: D-Lactaldehyde NAD+ oxidoreductase (glutathione-formylating) | Reduced glutathione + D-Lactaldehyde + NAD+ <-> H+ + (R)-S-Lactoylglutathione + NADH | cytosol | - | - | -
LacR: Lactate racemase | L-Lactate <-> D-Lactate | cytosol | 5.1.2.1 | - | -
LDH_D: D-lactate dehydrogenase | D-Lactate + NAD+ <-> H+ + NADH + Pyruvate | cytosol | 1.1.1.28 | k141_103_54 or k141_117_63 | -
PFL: Pyruvate formate lyase | CoA + Pyruvate -> Acetyl-CoA + Formate | cytosol | 2.3.1.54 | k141_57_17 or k141_84_143 or (k141_57_17 and k141_57_18) or (k141_84_143 and k141_84_144) | -
PFOR: Pyruvate flavodoxin oxidoreductase | CoA + Flavodoxin (oxidized) - obsolete + H+ + Pyruvate -> Acetyl-CoA + CO2 + Flavodoxin (reduced) - obsolete | cytosol | 1.2.7.-, 1.2.7.1 | (k141_15_31 and k141_46_9) or (k141_33_31 and k141_46_9) | -
PYROX_1: Pyruvate oxidase | H+ + O2 + Phosphate + Pyruvate -> Acetyl phosphate + CO2 + Hydrogen peroxide | cytosol | - | k141_24_42 | -
NAabcO: Sodium transport out via ABC system | ATP [cytosol] + H2O [cytosol] + Sodium [cytosol] -> ADP [cytosol] + H+ [cytosol] + Sodium [extracellular space] + Phosphate [cytosol] | several | 3.6.3.15, 3.6.3.7 | k141_47_90 or (k141_11_13 and k141_11_14) | -
OAADC: Oxaloacetate decarboxylase | H+ + Oxaloacetate -> CO2 + Pyruvate | cytosol | 1.1.1.38, 1.1.1.40, 4.1.1.3 | k141_130_8 or k141_96_28 | -
OAADCS: Oxaloacetate decarboxylase sodium pump | H+ [cytosol] + 2 Sodium [cytosol] + Oxaloacetate [cytosol] -> CO2 [cytosol] + 2 Sodium [periplasm] + Pyruvate [cytosol] | several | - | k141_88_24 and k141_96_28 | -
ALCD2ir: Alcohol dehydrogenase  reverse rxn  acetaldehyde   ethanol | Acetaldehyde + H+ + NADH <-> Ethanol + NAD+ | cytosol | 1.1.1.1, 1.1.1.71 | k141_101_4 or k141_115_28 | -
ALCD2x: Alcohol dehydrogenase (ethanol) | Ethanol + NAD+ <-> Acetaldehyde + H+ + NADH | cytosol | 1.1.1.1, 1.1.1.71 | k141_101_4 or k141_115_28 | -